One subsystem of AGORA2 Escherichia coli KTE87, a genome-scale metabolic model of Escherichia coli KTE87, version 2.01: 571 reactions and 115 genes.

- ATP + H2O -> ADP + H+ + phosphate in the cytosol. Demand for ATP, Cytosolic, no gene assigned. MetaNetX MNXR892.
- -> DNA replication in the cytosol. DNA replication, encoded by A1W7_RS06255 and (WP_000918851.1 or A1W7_RS05975 or WP_000761839.1) and A1W7_RS02635 and unknown gene and A1W7_RS18610 and (WP_032145664.1 or A1W7_RS20675 or A1W7_RS00615 or WP_000126681.1) and A1W7_RS01390 and unknown gene and (A1W7_RS02645 or WP_001298010.1) and A1W7_RS09520 and A1W7_RS21315 and (A1W7_RS02630 or WP_000059111.1) and A1W7_RS02095 and unknown gene and (WP_001281253.1 or A1W7_RS10330) and unknown gene and A1W7_RS16545 and unknown genes and A1W7_RS06170 and (WP_001304419.1 or A1W7_RS15480) and A1W7_RS19255 and unknown gene.
- -> Protein biosynthesis in the cytosol. Protein biosynthesis, encoded by A1W7_RS04845 and A1W7_RS04480 and A1W7_RS04810 and A1W7_RS13540 and A1W7_RS22115 and A1W7_RS08655 and A1W7_RS01095 and A1W7_RS04870 and A1W7_RS04840 and A1W7_RS04865 and A1W7_RS05540 and A1W7_RS23355 and A1W7_RS04820 and A1W7_RS04770 and A1W7_RS16595 and A1W7_RS21295 and A1W7_RS12760 and A1W7_RS17450 and A1W7_RS03170 and A1W7_RS04805 and A1W7_RS04835 and A1W7_RS04830 and A1W7_RS04825 and A1W7_RS09580 and A1W7_RS05435 and A1W7_RS05250 and A1W7_RS05980 and A1W7_RS04800 and A1W7_RS04785 and A1W7_RS03175 and A1W7_RS05430 and A1W7_RS04775 and A1W7_RS13530 and (A1W7_RS04880 or A1W7_RS20030) and A1W7_RS13520 and A1W7_RS04780 and A1W7_RS04790 and A1W7_RS23365 and A1W7_RS03540 and A1W7_RS04850 and A1W7_RS04890 and A1W7_RS13525 and A1W7_RS04795 and A1W7_RS04815 and (A1W7_RS07425 or A1W7_RS00230) and A1W7_RS21390 and A1W7_RS04885 and A1W7_RS04670 and A1W7_RS04860 and A1W7_RS04895 and unknown gene and A1W7_RS04855 and (A1W7_RS04940 or WP_000004425.1) and A1W7_RS01100 and A1W7_RS10985 and A1W7_RS09095 and A1W7_RS23075 and unknown gene and A1W7_RS13925 and A1W7_RS05245 and A1W7_RS04905 and A1W7_RS23350 and A1W7_RS08670 and A1W7_RS01090 and A1W7_RS03535 and A1W7_RS08410 and unknown gene and A1W7_RS22125 and A1W7_RS18600 and A1W7_RS13535 and (A1W7_RS20025 or A1W7_RS01385) and A1W7_RS17285 and A1W7_RS19000 and A1W7_RS02625 and unknown gene and A1W7_RS12810 and A1W7_RS04665.
- -> RNA transcription in the cytosol. RNA transcription, encoded by (WP_001031057.1 or A1W7_RS05520) and (WP_000239730.1 or A1W7_RS02620) and A1W7_RS08665 and A1W7_RS09895 and A1W7_RS06025 and A1W7_RS04900 and (WP_000437380.1 or A1W7_RS05970) and A1W7_RS01085 and unknown gene and A1W7_RS08860 and unknown genes and A1W7_RS01080.
Boundary reactions, cytosol, leaves the system: 4-Hydroxy-benzyl alcohol; 5-deoxyribose; 5-Methylthio-D-ribose; S-Adenosyl-4-methylthio-2-oxobutanoate; glycolaldehyde; Hydroquinone; Sodium; Biotin; 5-Deoxyadenosine; glycine betaine; KDO(2)-lipid IV(A) with laurate; [ThiS protein].
Boundary reactions, cytosol, both ways: 4,5-dihydroxy-2,3-pentanedione; Produced biomass; 5,6-Dimethylbenzimidazole; Sulfur; Thiocarboxy-[ThiS protein].
Boundary reactions, extracellular space, both ways: 1,5-Diaminopentane; 1-hydroxy S-ibuprofen; 1-hydroxy S-ibuprofen-glucuronide; 1-OH-midazolam-glucuronide; 1-OH-midazolam; 2-Dehydro-3-deoxy-D-gluconate; 2-Demethylmenaquinone 8; 2-hydroxy-atorvastatin-acid / ortho-hydroxy-atorvastatin acid; 2-hydroxy-atorvastatin-acyl-glucuronide; 2-hydroxy-atorvastatin-lactone / ortho-hydroxy-atorvastatin lactone; 2-hydroxy-atorvastatin-lactone-glucuronide; 2-hydroxy-S-ibuprofen; 2-hydroxy S-ibuprofen-glucuronide; 2-Hydroxyphenylacetate; 2-Oxobutanoate; 2-Hydroxycarbamazepine; 2-Hydroxy Carbamazepine Glucuronide; 2-Hydroxymetronidazole; 2-Hydroxymetronidazole Glucuronide; 3-hydroxy S-ibuprofen; 3-hydroxy S-ibuprofen-glucuronide; 3-methoxy-acetaminophen; 3-Hydroxycarbamazepine; 3-Hydroxy Carbamazepine Glucuronide; 3-Hydroxydesloratadine; 3-Hydroxydesloratadine Glucuronide; 3-Hydroxy N-Desethylamiodarone (3-Hydroxy_MDEA) (M8); 3-Hydroxy N-Desethylamiodarone Glucuronide (3-Hydroxy_MDEA_Glc) (M15); 3-Hydroxymorphinan; 3-Hydroxymorphinan O-Glucuronide; 4-Aminobutanoate; 4-Aminobenzoate; 4-Dehydroxytempol; 4-Dehydroxytempol 1-O-Glucuronide; 4-OH-midazolam-glucuronide; 4-Hydroxydiclofenac; 4-Hydroxydiclofenac Glucuronide; 4-Hydroxybenzyl Ketoprofen; 4-Hydroxybenzyl Ketoprofen Glucuronide; 4-Hydroxy Levamisole (M1); 4-Hydroxy Levamisole Glucuronide; 4-Hydroxymethamphetamine; 4-Hydroxymethamphetamine Glucuronide; 4-Hydroxypropanolol; 4-Hydroxypropranolol Glucuronide; 4-Hydroxytriazolam; 4-Hydroxy Triazolam Glucuronide; 4-Hydroxyvoriconazole; 4-Hydroxyvoriconazole Glucuronide; 4-OH-midazolam; 5-Aminosalicylic Acid (Mesalamine); 5-Fluorouracil; 5-Methyltetrahydrofolate; 5-Hydroxy-Sulfapyridine; 5-Hydroxy-Sulfapyridine-O-Glucuronide; 5-hydroxy-fluvastatin; 5-hydroxy-fluvastatin-glucuronide; 6-beta-OH-gliclazide; 6-beta-OH-gliclazide-glucuronide; 6-hydroxy-fluvastatin; 6-hydroxy-fluvastatin-glucuronide; 7-beta-OH-gliclazide; 7-beta-OH-gliclazide-glucuronide; 7-Dehydrochenodeoxycholate; 3alpha,12alpha-Dihydroxy-7-oxo-5beta-cholanate; 7-hydroxy-Efavirenz; 7-hydroxy-Efavirenz Glucuronide; 8,14-Dihydroxyefavirenz; 8,14-Dihydroxyefavirenz Glucuronide; 8-hydroxy-Efavirenz; 8-hydroxy-Efavirenz Glucuronide; chenodeoxycholate; L-cysteate(1-); N-Hydroxylated Phenacetin; N-Hydroxylated Phenacetin Glucuronide; R-6-Hydroxywarfarin; R-6-Hydroxywarfarin Glucuronate; R-7-Hydroxywarfarin; R-7-Hydroxy Warfarin Glucuronate; R-8-Hydroxywarfarin; R-8-Hydroxywarfarin Glucuronate; S-4-Hydroxywarfarin; S-4-Hydroxywarfarin Glucuronate; S-6-Hydroxywarfarin; S-6-Hydroxywarfarin Glucuronate; Acetate; N-Acetyl-5-Aminosalicylic Acid; Acetyl 4-Aminobenzoylglycine; Acetyl 4-Aminobenzoylglycine Glucuronide; Acetoacetate; Acetaldehyde; N-acetyl-D-glucosamine; N-Acetylisoniazid; acetaminophen/ paracetamol; Acetaminophen Glucuronide; Acetaminophen glucuronide; Adenosine; Adenosylcobalamin; 2-Oxoglutarate; D-alanine; L-alanine; L-alanyl-L-aspartate; L-alanyl-L-glutamine; L-alanyl-L-glutamate; L-alanylglycine; L-alanyl-L-histidine; L-alanyl-L-leucine; L-alanyl-L-threonine; Allantoin; 4-Hydroxyalprazolam; 4-Hydroxyalprazolam Glucuronide; Alpha-Hydroxyalprazolam; Alpha-Hydroxyalprazolam Glucuronide; Desmethylalfentanil (AM14); Desmethylalfentanil Glucuronide (AM14 Glucuronide); AM1c (cyclosporine); AM1c-glucuronide (cyclosporine); N-(4-Hydroxyphenyl)Propanamide (AM5); N-(4-Hydroxyphenyl)Propanamide Glucuronide (AM5 Glucuronide); Desmethylnoralfentanil (AM6); Desmethylnoralfentanil Glucuronide (AM6 Glucuronide); Amiodarone; Carboxylamiodarone (M12); Carboxylamiodarone Glucuronide (M19); Amiodarone Glucuronide (M16); 4-Aminobenzoylglycine; 4-Aminobenzoylglycine Glucuronide; Oxidation Product Of M3 M6; Amantadine M6 Glucuronide; L-arabinose; Arbutin; L-arginine; L-asparagine; L-aspartate; atorvastatin-acid; atorvastatin-acyl-glucuronide / G2; atorvastatin-ether-glucuronide -G1; atorvastatin-lactone; atorvastatin-lactone-ether-glucuronide / G3; (Bis-(P-Hydroxyphenyl)-Pyridyl-2-Methane; Bis-(P-Hydroxy-Phenyl)-Pyridyl-2-Methane Glucuronide; BILR 355; BILR M10; BILR M12; BILR M14; BILR M15; BILR M16; BILR M7; Bosentan; Bosentan Glucuronide.
Boundary reactions, extracellular space, both ways: Biotin; Butyrate; butanesulfonate; benzoate; Benzoic Acid Glucuronide; Benzamide; calcium(2+); S-carboxy ibuprofen; S-carboxy ibuprofen glucuronide; Cob(I)alamin; Cob(II)alamin; Carbamazepine; Carbamazepine Glucuronide; Cadmium; CD6168; CD6168 Glucuronide; cellobiose; L-cysteinylglycine; Chloramphenicol; Chloramphenicol 3-Glucuronide; Choline; Cholate; Citrate; Chloride; Celecoxib; Carboxycelecoxib; Carboxycelecoxib Glucuronide; Celecoxib Glucuronide; Clopidogrel Carboxylic Acid; Clopidogrel Acyl-Beta-D-Glucuronide; Carbon dioxide; Co2+; L-Carnitine; cerivastatin-M1; cerivastatin-M23; cytosine; crotonobetaine; Cu2+; cerivastatin-M1-glucuronide; cerivastatin-M23-glucuronide; Cytidine; Deaminated Amiodarone (M5); Deaminated Amiodarone Glucuronide (M14); 2-deoxyadenosine; Diclofenac; Diclofenac Acyl Glucuronide; deoxycholic acid; Deoxycytidine; Di-N-Desethylamiodarone (DDEA); Di-N-Desethylamiodarone Glucuronide Conjugate (DDEA_Glc); Desmethylastemizole; Desmethylastemozole Glucuronide; Gemcitabine; 2,2-Difluorodeoxyuridine; glycochenodeoxycholate; Deoxyguanosine; 5,6-Dihydro-5-fluorouracil; Digoxin; Digoxin 16-Glucuronide; Deoxyinosine; Deleobuvir; Deleobuvir Glucuronide; Dimethylamine; Dimethyl sulfide; Dimethyl sulfoxide; 5-O-Desmethyl Donepezil; 6-O-Desmethyldonepezil; Donepezil Metabolite M11; Donepezil Metabolite M12; Donepezil Metabolite M13; Donepezil Metabolite M14; Donepezil Metabolite M9; Etravarine Dihydroxylated (M4, M5, M6); Etravarine Dihydroxylated Glucuronide; Dihydroxyvoriconazole; Dihydroxyvoriconazole Glucuronide; 2-deoxy-D-ribose; Deoxyuridine; Dextrorphan; Dextrorphan O-Glucuronide; Efavirenz; Efavirenz Glucuronide; Eltrombopag; Eltrombopag Glucuronide (M2); Eltrombopag M3 (Glucuronide Conjugate); Eltrombopag M4 (Glucuronide Conjugate); Estradiol c; 17beta-estradiol 3-glucosiduronic acid; Estriol c; 16-Glucuronide-estriol; Estrone cytosol; estrone 3-glucosiduronic acid; Ethanolamine; ethanesulfonate; Ethanol; Ezetimibe; Ezetimibe Glucuronide; formaldehyde; 5-Fluorocytosine; Fe2+; Fe3+; Ferrichrome; Folate; Formate; D-Fructose; D-Fructuronate; L-Fucose 1-phosphate; Fumarate; fluvastatin; fluvstatin-glucuronide; des-isopropyl-dihydro-fluvastatin-tetranor; des-isopropyl-dihydro-fluvastatin-tetranor-glucuronide; D-Glucose 6-phosphate; D-Galactose; D-Galactarate; D-Galactonate; galactitol; D-Galacturonate; D-Glucosamine; gamma-butyrobetaine; glycocholate; glucuronide-conjugate of 3-methoxy-acetaminophen; D-glucose; D-gluconate; D-glucarate(2-); D-glucuronate; L-glutamine; Galantamine; Galantamine Glucuronide; L-glutamate; Glycine; Glycyl-L-asparagine; Glycyl-L-aspartate; glycine betaine; Glycerol; Glycerol 3-phosphate; glycolate; Gly-Cys; Glycyl-L-glutamine; Glycyl-L-glutamate; Glycylleucine; Glycyl-L-methionine; Glycylphenylalanine; Glycylproline; Glycyl-L-tyrosine; Gemfibrozil; Gemfibrozil 1-O-Beta-Glucuronide; Gemfibrozil M1 (4-Ring Hydroxylated Metabolite); Gemfibrozil M2 (Benzyl Alcohol Metabolite); Gemfibrozil M3 (Benzoic Acid Metabolite).
Boundary reactions, extracellular space, both ways: M3 Glucuronide; M2 Glucuronide; M1 Glucuronide; Guanosine; glucuronide-thiomethyl-acetaminophen conjugate; proton; Hydrogen; Water; Hexadecanoate (n-C16:0); hexanesulfonate; Hg2+; L-histidine; Hesperetin; Hesperetin 3,7-Diglucuronide; Hesperetin 3-O-Glucuronide (Aglycone Of Hesperidin); Hesperetin 3-O-Sulfate; Hesperetin 3-O-Glucuronide 7-Sulfate; Hesperetin 7-O-Glucuronide (Aglycone Of Hesperidin); Hesperetin 7-O-Sulfate; Hesperetin 7-O-Glucuronide 3-Sulfate; Hypoxanthine; ibuprofen-S; ibuprofen acyl glucuronide; L-Idonate; L-isoleucine; Indomethacin; Indomethacin Glucuronide; indole-3-acetate; Indole; Inosine; Indinavir; Indanyl Glucuronide M1; Isethionic acid; Isoniazid; Isosorbide 5-Mononitrate; Isosorbide 5-Mononitrate 2-Beta-D-Glucuronide; potassium; Ketoprofen (2-(3-Benzoylphenyl)Propionic Acid); Ketoprofen Glucuronide; D-lactate; L-lactate; Lactulose; Lactose; L-leucine; Losartan-E3174/ losartan-M6; Losartan; Losartan-N1-glucuronide; Losartan-M4 (glucuronide derivative); Losartan-N2-glucuronide / Losartan-M7; L-lysine; L-malate; Maltose; Maltohexaose; maltotriose; D-Mannose; D-Mannose 6-phosphate; mannotriose (beta-1,4); Midazolam; Midazolam Glucuronide; Midazolam-Glucuronide; methanol; D-Methionine; L-methionine; L-methionyl-L-alanine; L-methionine-R-sulfoxide; L-Methionine Sulfoxide; magnesium; Misonidazole; Misonidazole Glucuronide; Mn2+; D-Mannitol; 3-(n-Morpholino)Propanesulfonic Acid; Menaquinone 7; Menaquinone 8; Morphine; Morphine 3-Glucuronide; Morphine 6-Glucuronide; methanesulfonate; Metronidazole; Metronidazole Beta-D-Glucuronide; Sodium; Nicotinate; Nicotinamide; Ammonium; NMN; Nitrite; Nitrate; Nisoldipine (M5); Nisoldipine (M5) Glucuronide; Norverapamil; Norverapamil Glucuronide; O2; octadecanoate (n-C18:0); O-Desmethylepigalantamine; O-Desmethylepigalantamine Glucuronide; O-Desmethylgalantamine; O-Desmethylgalantamine Glucuronide; Etravarine Monohydroxylated (M1, M2, M3); Etravarine Monohydroxylated Glucuronide (M7); P-Hydroxyphenobarbital; Phenobarbital O-Glucuronide; Ornithine; oxalate(2-); phenylacetate; Lead; p-Cresol; L-phenylalanine; Protoheme; p-hydroxyphenylpropionic acid; 3-(3-Hydroxyphenyl)Propionate Glucuronide; Phenacetin Glucuronide; hydrogenphosphate; Pimelate; (R)-Pantothenate; Propionate; Diphosphate; Phenylpropanoate; L-proline; Probenecid; Probenecid Acyl Beta-D-Glucuronide; Prontosil; Prontosil Glucuronide; Propranolol; Propranolol Glucuronide; Paroxetine Mi; Paroxetine Mii; Paroxetine Mii Glucuronide; Paroxetine Mi Glucuronide; Putrescine; pitavastatin; pitavastatin-glucuronide; pravastatin; pravastatin glucuronide; Pyridoxamine; Pyridoxal; Pyridoxine; R406; Lactam N-Glucuronide Of R406; R529; Glucuronide R529; R788 (Fostamatinib); Regorafenib; regorafenib-N-ß-glucuronide; Repaglinide; Repaglinide Acyl-Beta-D-Glucuronide; D-ribose; Riboflavin; L-Rhamnose; SKF 104557 (N-Despropyl Ropinirole); SKF 104557 Carbamyl Glucuronide.
Boundary reactions, extracellular space, both ways: SKF 96990; SKF 96990 Glucuronide; Hydroxy Ropinirole; SKF 89124 Glucuronide; rosuvastatin; rosuvastatin-glucuronide; Salicin; Sb-611855 (Intermediate Of M3); Sb_Y (Intermediate Of M4); D-glucitol; SCH 488128; SCH 57871; SCH 57871 Glucuronide; selenate; selenite; D-serine; L-serine; Nw 1689 (N-Dealkylated Safinamide); Nw 1689 Acyl Glucuronide; Sulfathiazole; Sulfathiazole Glucuronide; Siroheme; simvastatin-acyl-glucuronide; 2-Sulfamoylacetylphenol; 2-Sulfamoylacetylphenol Glucuronide; simvastatin dihydroxy acid form; SN-38; SN38 glucuronide; sulfate; Spermidine; Sulfinpyrazone; Sulfinpyrazone Glucuronide; Sulfinpyrazone Sulfone; Sulfinpyrazone Sulfone Glucuronide; Sitagliptin; Sitagliptin M3 (Ether Glucuronide Conjugate Of A Hydroxylated Derivative); Sitagliptin M4 (N-Carbomyl Glucuronide Conjugate); Stachyose; Succinate; Sucrose; sulfoacetate; D-Tagaturonate; N-(2-Methyl-3-Chlorophenyl)-Anthranilic Acid; Taurine; taurocholate; taurochenodeoxycholate; Taurodeoxycholic acid; Troglitazone; Troglitazone Glucuronide; 5,6,7,8-Tetrahydrofolate; Thiamin; L-threonine; thiomethyl-sulphoxide-conjugate-acetaminophen; Thymidine; Tolfenamic Acid; Tolfenamic Acid 1A; Tolfenamic Acid 1B; Tolfenamic Acid 1X; Tolfenamic Acid 2; Tolfenamic Acid 2A; Tolfenamic Acid 3; Tolfenamic Acid 4; N-(2-Hydroxymethyl-3-Chlorophenyl)-Anthranilic Acid; N-(2-Hydroxymethyl-3-Chloro-4-Hydroxyphenyl)-Anthranilic Acid; N-(2-Formyl-3-Chlorophenyl) Anthranilic Acid; N-(2-Methyl-3- Chloro-4-Hydroxyphenyl)-Anthranilic Acid; Tolfenamic Acid M4A; N-(2-Methyl-3-Chloro-5-Hydroxyphenyl)-Anthranilic Acid; Tolfenamic Acid M5A; Tolfenamic Acid M5B; N-(2-Carboxy-3-Chlorophenyl)-Anthranilic Acid; N-(2-Methyl-3-Chloro-4-Metoxyphenyl)-Anthranilic Acid; Telmisartan; Telmisartan Glucuronide; trimethylamine; thiomethyl-conjugate-acetaminophen; Trimethylamine N-oxide; Tolcapone; Tolcapone N-Acetyl Amino Metabolite; Tolcapone N-Acetyl Amino Glucuronide; Tolcapone Amine Derivative; Tolcapone Amine Glucuronide; Tolcapone 3-Beta-D-Glucuronide; Tempol 1-O-Glucuronide And 4-O-Glucoside; Tempol 4-O-Glucoside; Tempol 4-O-Glucuronide; Tempol Hydroxylamine; Trehalose; L-tryptophan; thiomethyl-sulphoxide-acetaminophen-glucuronide; thiosulfate(2-); tetradecanoate (n-C14:0); L-tyrosine; uracil; Uridine; L-valine; Xanthine; xanthosine; aldehydo-D-xylose; Zinc.

Genes: A1W7_RS06255, WP_000918851.1, A1W7_RS05975, WP_000761839.1, A1W7_RS02635, A1W7_RS18610, WP_032145664.1, A1W7_RS20675, A1W7_RS00615, WP_000126681.1, A1W7_RS01390, A1W7_RS02645, WP_001298010.1, A1W7_RS09520, A1W7_RS21315, A1W7_RS02630, WP_000059111.1, A1W7_RS02095, WP_001281253.1, A1W7_RS10330, A1W7_RS16545, A1W7_RS06170, WP_001304419.1, A1W7_RS15480, A1W7_RS19255, A1W7_RS04845, A1W7_RS04480, A1W7_RS04810, A1W7_RS13540, A1W7_RS22115, A1W7_RS08655, A1W7_RS01095, A1W7_RS04870, A1W7_RS04840, A1W7_RS04865, A1W7_RS05540, A1W7_RS23355, A1W7_RS04820, A1W7_RS04770, A1W7_RS16595, A1W7_RS21295, A1W7_RS12760, A1W7_RS17450, A1W7_RS03170, A1W7_RS04805, A1W7_RS04835, A1W7_RS04830, A1W7_RS04825, A1W7_RS09580, A1W7_RS05435, A1W7_RS05250, A1W7_RS05980, A1W7_RS04800, A1W7_RS04785, A1W7_RS03175, A1W7_RS05430, A1W7_RS04775, A1W7_RS13530, A1W7_RS04880, A1W7_RS20030, A1W7_RS13520, A1W7_RS04780, A1W7_RS04790, A1W7_RS23365, A1W7_RS03540, A1W7_RS04850, A1W7_RS04890, A1W7_RS13525, A1W7_RS04795, A1W7_RS04815, A1W7_RS07425, A1W7_RS00230, A1W7_RS21390, A1W7_RS04885, A1W7_RS04670, A1W7_RS04860, A1W7_RS04895, A1W7_RS04855, A1W7_RS04940, WP_000004425.1, A1W7_RS01100, A1W7_RS10985, A1W7_RS09095, A1W7_RS23075, A1W7_RS13925, A1W7_RS05245, A1W7_RS04905, A1W7_RS23350, A1W7_RS08670, A1W7_RS01090, A1W7_RS03535, A1W7_RS08410, A1W7_RS22125, A1W7_RS18600, A1W7_RS13535, A1W7_RS20025, A1W7_RS01385, A1W7_RS17285, A1W7_RS19000, A1W7_RS02625, A1W7_RS12810, A1W7_RS04665, WP_001031057.1, A1W7_RS05520, WP_000239730.1, A1W7_RS02620, A1W7_RS08665, A1W7_RS09895, A1W7_RS06025, A1W7_RS04900, WP_000437380.1, A1W7_RS05970, A1W7_RS01085, A1W7_RS08860, A1W7_RS01080

Subsystem: Exchange/demand reaction